A KEGG organism pathway
Organism: Sulfitobacter sp. LC.270.F.C4 (Prokaryotes > Bacteria > Alphaproteobacteria > Sulfitobacter)
Genes are placed on KEGG's reference pathway by orthology. The organism may not use every step.
Only part of this genome's gene assignments is listed here.

Genes:
  uvrB (R1T45_20540): excinuclease ABC subunit B [K03702]

Name of this pathway: Nucleotide excision repair - Sulfitobacter sp. LC.270.F.C4
KEGG pathway slcz03420
Class: Genetic Information Processing > Replication and repair

Nucleotide excision repair (NER) is a mechanism to recognize and repair bulky DNA damage caused by compounds, environmental carcinogens, and exposure to UV-light. In humans hereditary defects in the NER pathway are linked to at least three diseases: xeroderma pigmentosum (XP), Cockayne syndrome (CS), and trichothiodystrophy (TTD). The repair of damaged DNA involves at least 30 polypeptides within two different sub-pathways of NER known as transcription-coupled repair (TCR-NER) and global genome repair (GGR-NER). TCR refers to the expedited repair of lesions located in the actively transcribed strand of genes by RNA polymerase II (RNAP II). In GGR-NER the first step of damage recognition involves XPC-hHR23B complex together with XPE complex (in prokaryotes, uvrAB complex). The following steps of GGR-NER and TCR-NER are similar.
